One subsystem of OptFlux repository model iMB745, a genome-scale metabolic model of Methanosarcina acetivorans C2A: 1 reaction and 2 genes.
The model file names no subsystems; reactions are grouped by the subsystem or pathway that their identifiers have in BiGG, VMH, KEGG or MetaCyc, so a group may be only a fragment of its pathway.

1. Cobaltochelatase, EC 6.6.1.2
   atp + cobalt2 + h2o + hgbam => adp + co2dam + 4 h + pi  (cytoplasm)
   Genes: MA_RS01830 or cobN or cobN or cobN

Subsystem: Cofactor and Prosthetic Group Biosynthesis, Porphyrin and Chlorophyll Metabolism